AGORA2 Shigella flexneri K 315: Tryptophan metabolism
Organism: Shigella flexneri K 315
9 reactions and 12 genes.

- 2 Acetyl-CoA ⇌ Acetoacetyl-CoA + Coenzyme A in the cytosol. Acetyl Coenzyme A C-Acetyltransferase (EC 2.3.1.9), encoded by (BE26_RS20770 or BE26_RS13875) or (BE26_RS13875 or BE26_RS18785 or BE26_RS20770). Rhea 21039; KEGG R00238; MetaNetX MNXR95194.
- chorismate + L-glutamine → anthranilate + L-glutamate + proton + Pyruvate in the cytosol. anthranilate synthase (EC 4.1.3.27), encoded by 766150.3.1325_2_5.peg or 766150.3.1326_1.peg or 766150.3.1327_1.peg. MetaNetX MNXR32743.
- anthranilate + 5-Phospho-alpha-D-ribose 1-diphosphate → Diphosphate + N-(5-Phospho-D-ribosyl)anthranilate in the cytosol. anthranilate phosphoribosyltransferase (EC 2.4.2.18), encoded by 766150.3.1325_2_5.peg. MetaNetX MNXR68365.
- N-(5-Phospho-D-ribosyl)anthranilate ⇌ 1-(2-Carboxyphenylamino)-1-deoxy-D-ribulose 5-phosphate in the cytosol. phosphoribosylanthranilate isomerase (EC 5.3.1.24), encoded by 766150.3.1324_9_6.peg. MetaNetX MNXR4422.
- 1-(2-Carboxyphenylamino)-1-deoxy-D-ribulose 5-phosphate + proton → C-(3-Indolyl)-glycerol 3-phosphate + Carbon dioxide + Water in the cytosol. indole-3-glycerol-phosphate synthase (EC 4.1.1.48), encoded by 766150.3.1324_9_6.peg. MetaNetX MNXR3091.
- C-(3-Indolyl)-glycerol 3-phosphate + L-serine → Glyceraldehyde 3-phosphate + Water + L-tryptophan in the cytosol. tryptophan synthase (indoleglycerol phosphate) (EC 4.2.1.20), encoded by 766150.3.1322_10.peg or 766150.3.1323_11.peg. MetaNetX MNXR7565.
- C-(3-Indolyl)-glycerol 3-phosphate ⇌ Glyceraldehyde 3-phosphate + Indole in the cytosol. (1S,2R)-1-C-(indol-3-yl)glycerol 3-phosphate (EC 4.2.1.20), encoded by BE26_RS06865 and BE26_RS06870. MetaNetX MNXR9546.
- Indole + L-serine → Water + L-tryptophan in the cytosol. tryptophan synthase (indole) (EC 4.2.1.122, 4.2.1.20), encoded by BE26_RS06870 and BE26_RS06865.
- chorismate + Ammonium → anthranilate + Water + proton + Pyruvate in the cytosol. anthranilate synthase 2 (EC 4.1.3.27), encoded by unknown gene and BE26_RS06880. MetaNetX MNXR81688.